One subsystem of ZS_bin_12_pep (JianfengLiu1/Biohydrogen_GEMs_iMeta), a genome-scale metabolic model of an organism or community that the file does not name: 3 reactions.
The model file names no subsystems; reactions are grouped by the subsystem or pathway that their identifiers have in BiGG, VMH, KEGG or MetaCyc, so a group may be only a fragment of its pathway.

reaction | equation | compartment | EC | gene rule | PMID
Fatty acid oxidation (tetradecanoate) | ATP + 7 CoA + 6 FAD + 6 H2O + 6 NAD+ + Tetradecanoate (n-C14:0) => 7 Acetyl-CoA + AMP + 6 FADH2 + 6 H+ + 6 NADH + Diphosphate | cytosol | - | - | -
FAO11 | ATP + 8 CoA + 6 FAD + 7 H2O + Hexadecenoate (n-C16:1) + 7 NAD+ => 8 Acetyl-CoA + AMP + 6 FADH2 + 7 H+ + 7 NADH + Diphosphate | cytosol | - | - | -
Fatty acid oxidation (n-C16:0) | ATP + 8 CoA + 7 FAD + 7 H2O + Hexadecanoate (n-C16:0) + 7 NAD+ => 8 Acetyl-CoA + AMP + 7 FADH2 + 7 H+ + 7 NADH + Diphosphate | cytosol | - | - | -

Subsystem: Fatty Acid Metabolism